Path2Models BMID000000141131: Zeatin biosynthesis
Organism: Mahella australiensis (strain DSM 15567 / CIP 107919 / 50-1 BON)
1 reaction and 1 gene.
The model assigns no subsystems; reactions are grouped by the KEGG pathway of their KEGG reaction, so a group may be only a fragment of its pathway. Arrows are two-way because the pipeline did not curate directions.

- Dimethylallyl diphosphate + polynucleotide ⇌ diphosphate(3-) + tRNA containing 6-isopentenyladenosine in the intracellular. delta2-isopentenyl-diphosphate:tRNA isopentenyltransferase (EC 2.5.1.75, 2.5.1.8), encoded by Mahau_1928.